Histidine metabolism in Staphylococcus epidermidis M0881
Subsystem of AGORA2 Staphylococcus epidermidis M0881, a genome-scale metabolic model of Staphylococcus epidermidis M0881, version 2.01. It holds 14 reactions and 20 genes.

- ATP + 5-Phospho-alpha-D-ribose 1-diphosphate => Diphosphate + 1-(5-Phosphoribosyl)-ATP in the cytosol. ATP phosphoribosyltransferase (EC 2.4.2.17), encoded by 1213731.3.2034_1.peg or 1213731.3.2035_2.peg.
- H2O + 1-(5-Phosphoribosyl)-ATP => H+ + Diphosphate + 1-(5-Phosphoribosyl)-AMP in the cytosol. phosphoribosyl-ATP pyrophosphatase (EC 3.6.1.31), encoded by 1213731.3.2028_5_4.peg.
- H2O + 1-(5-Phosphoribosyl)-AMP => 1-(5-Phosphoribosyl)-5-[(5-phosphoribosylamino)methylideneamino]imidazole-4-carboxamide in the cytosol. phosphoribosyl-AMP cyclohydrolase (EC 3.5.4.19), encoded by 1213731.3.2028_5_4.peg.
- 1-(5-Phosphoribosyl)-5-[(5-phosphoribosylamino)methylideneamino]imidazole-4-carboxamide <=> 5-[(5-phospho-1-deoxyribulos-1-ylamino)methylideneamino]-1-(5-phosphoribosyl)imidazole-4-carboxamide in the cytosol. 1-(5-phosphoribosyl)-5-[(5-phosphoribosylamino)methylideneamino)imidazole-4-carboxamide isomerase (EC 5.3.1.16), encoded by 1213731.3.2030_6.peg.
- L-glutamine + 5-[(5-phospho-1-deoxyribulos-1-ylamino)methylideneamino]-1-(5-phosphoribosyl)imidazole-4-carboxamide => 5-Amino-1-(5-Phospho-D-ribosyl)imidazole-4-carboxamide + D-erythro-1-(Imidazol-4-yl)glycerol 3-phosphate + L-glutamate + H+ in the cytosol. Imidazole-glycerol-3-phosphate synthase (EC 2.4.2.-), encoded by 1213731.3.2031_7.peg.
- D-erythro-1-(Imidazol-4-yl)glycerol 3-phosphate => H2O + 3-(Imidazol-4-yl)-2-oxopropyl phosphate in the cytosol. imidazoleglycerol-phosphate dehydratase (EC 4.2.1.19), encoded by 1213731.3.2032_8.peg.
- 2-Oxoglutarate + L-Histidinol phosphate <=> L-glutamate + 3-(Imidazol-4-yl)-2-oxopropyl phosphate in the cytosol. Histidinol-phosphate aminotransferase (EC 2.6.1.9), encoded by 1213731.3.283_9.peg.
- N-Formimidoyl-L-glutamate + H2O + H+ => Formamide + L-glutamate in the cytosol. formimidoylglutamase (EC 3.5.3.8), encoded by B467_RS03950 or B467_RS09565.
- H2O + L-Histidinol + 2 NAD+ => 3 H+ + L-histidine + 2 NADH in the cytosol. histidinol dehydrogenase (EC 1.1.1.23), encoded by 1213731.3.2033_15.peg.
- L-Histidinol + NAD+ <=> H+ + L-Histidinal + NADH in the cytosol. L-histidinol:NAD+ oxidoreductase, encoded by (B467_RS02245 or WP_002456762.1) or (WP_002456762.1 or B467_RS02245).
- H2O + L-Histidinal + NAD+ => 2 H+ + L-histidine + NADH in the cytosol. L-histidinal:NAD+ oxidoreductase, encoded by (B467_RS02245 or WP_002456762.1) or (B467_RS02245 or WP_002456762.1).
- H2O + imidazole-4-acetaldehyde + NAD+ => 2 H+ + imidazol-4-ylacetate + NADH in the cytosol. Imidazole Acetaldeyde Dehydrogenase (EC 1.2.1.3), encoded by WP_002469543.1 or EQW00_RS04095 or B467_RS05650 or EQW00_RS04705 or B467_RS04865 or WP_002456688.1.
- H2O + Indole-3-acetamide => indole-3-acetate + Ammonium in the cytosol. iad[c] amidohydrolase (EC 3.5.1.4), encoded by B467_RS05515.
- H2O + N-Formyl-L-aspartate <=> L-aspartate + Formate in the cytosol. N-Formyl-L-aspartate amidohydrolase, encoded by B467_RS05660.

Genes: 1213731.3.2034_1.peg, 1213731.3.2035_2.peg, B467_RS03950, B467_RS09565, 1213731.3.2033_15.peg, B467_RS02245, WP_002456762.1, 1213731.3.283_9.peg, 1213731.3.2031_7.peg, 1213731.3.2032_8.peg, WP_002469543.1, EQW00_RS04095, B467_RS05650, EQW00_RS04705, B467_RS04865, WP_002456688.1, B467_RS05515, B467_RS05660, 1213731.3.2028_5_4.peg, 1213731.3.2030_6.peg